Cardiolipin Biosynthesis CL(10:0/i-12:0/17:0/a-17:0) (SMP0180244)

Organism: Homo sapiens
Category: Metabolic

Description:
Cardiolipin (CL) is an important component of the inner mitochondrial membrane where it constitutes about 20% of the total lipid composition. It is essential for the optimal function of numerous enzymes that are involved in mitochondrial energy metabolism (Wikipedia). Cardiolipin biosynthesis occurs mainly in the mitochondria, but there also exists an alternative synthesis route for CDP-diacylglycerol that takes place in the endoplasmic reticulum. This second route may supplement this pathway. All membrane-localized enzymes are coloured dark green in the image. First, dihydroxyacetone phosphate (or glycerone phosphate) from glycolysis is used by the cytosolic enzyme glycerol-3-phosphate dehydrogenase [NAD(+)] to synthesize sn-glycerol 3-phosphate. Second, the mitochondrial outer membrane enzyme glycerol-3-phosphate acyltransferase esterifies an acyl-group to the sn-1 position of sn-glycerol 3-phosphate to form 1-acyl-sn-glycerol 3-phosphate (lysophosphatidic acid or LPA). Third, the enzyme 1-acyl-sn-glycerol-3-phosphate acyltransferase converts LPA into phosphatidic acid (PA or 1,2-diacyl-sn-glycerol 3-phosphate) by esterifying an acyl-group to the sn-2 position of the glycerol backbone. PA is then transferred to the inner mitochondrial membrane to continue cardiolipin synthesis. Fourth, magnesium-dependent phosphatidate cytidylyltransferase catalyzes the conversion of PA into CDP-diacylglycerol. Fifth, CDP-diacylglycerol--glycerol-3-phosphate 3-phosphatidyltransferase synthesizes phosphatidylglycerophosphate (PGP). Sixth, phosphatidylglycerophosphatase and protein-tyrosine phosphatase dephosphorylates PGP to form phosphatidylglycerol (PG). Last, cardiolipin synthase catalyzes the synthesis of cardiolipin by transferring a phosphatidyl group from a second CDP-diacylglycerol to PG. It requires a divalent metal cation cofactor.

References:
PMID 16678169, PMID 21173190, PMID 22409430, PMID 16460752, PMID 24549054, PMID 7772607, PMID 14702039, PMID 17974005